# Steroid degradation - Staphylococcus aureus subsp. aureus M013 (CA-MRSA)
KEGG pathway suu00984
Organism: Staphylococcus aureus subsp. aureus M013 (CA-MRSA) (Prokaryotes > Bacteria > Bacilli > Staphylococcus)
Genes are placed on KEGG's reference pathway by orthology. The organism may not use every step.
Only part of this genome's gene assignments is listed here.
Class: Metabolism > Xenobiotics biodegradation and metabolism

[Reactions]
- 3-[(3aS,4S,5R,7aS)-5-Hydroxy-7a-methyl-1-oxooctahydro-1H-inden-4-yl]-3-oxopropanoyl-CoA => Acetyl-CoA + (3aS,4S,5R,7aS)-5-Hydroxy-7a-methyl-1-oxooctahydro-1H-indene-4-carboxyl-CoA. 3-[(3aS,4S,5R,7aS)-5-Hydroxy-7a-methyl-1-oxooctahydro-1H-inden-4-yl]-3-oxopropanoyl-CoA + CoA <=> (3aS,4S,5R,7aS)-5-Hydroxy-7a-methyl-1-oxooctahydro-1H-indene-4-carboxyl-CoA + Acetyl-CoA (R13479, EC 2.3.1.16). Catalysed by acetyl-CoA acyltransferase: M013TW_0210.
- 9-Carboxy-6-methyl-3,7-dioxononanoyl-CoA => Acetyl-CoA + 7-Carboxy-4-methyl-5-oxoheptanoyl-CoA. 9-Carboxy-6-methyl-3,7-dioxononanoyl-CoA + CoA <=> 7-Carboxy-4-methyl-5-oxoheptanoyl-CoA + Acetyl-CoA (R13483, EC 2.3.1.16). Catalysed by acetyl-CoA acyltransferase: M013TW_0210.
- 3,24-Dioxocholest-4-en-26-oyl-CoA => Propanoyl-CoA + 3-Oxochol-4-en-24-oyl-CoA. 3,24-Dioxocholest-4-en-26-oyl-CoA + CoA <=> 3-Oxochol-4-en-24-oyl-CoA + Propanoyl-CoA (R13467, EC 2.3.1.16). Catalysed by acetyl-CoA acyltransferase: M013TW_0210.
- 3,22-Dioxochol-4-en-24-oyl-CoA => Acetyl-CoA + 3-Oxopregnene-20-carboxyl-CoA. 3,22-Dioxochol-4-en-24-oyl-CoA + CoA <=> 3-Oxopregnene-20-carboxyl-CoA + Acetyl-CoA (R13471, EC 2.3.1.16). Catalysed by acetyl-CoA acyltransferase: M013TW_0210.
